KBase model GCF_000021565.1: Arginine and proline metabolism
Organism: Persephonella marina EX-H1
16 reactions and 12 genes.
The model file names no subsystems; reactions are grouped by the subsystem or pathway that their identifiers have in BiGG, VMH, KEGG or MetaCyc, so a group may be only a fragment of its pathway.

reaction | equation | compartment | EC | gene rule | PMID
N2-Acetyl-L-ornithine:2-oxoglutarate aminotransferase | 2-Oxoglutarate + N-Acetylornithine <-> L-Glutamate + 2-Acetamido-5-oxopentanoate | cytosol | 2.6.1.11 | PERMA_RS00880 | -
ATP:L-glutamate 5-phosphotransferase | ATP + L-Glutamate <-> ADP + L-Glutamyl 5-phosphate | cytosol | 2.7.2.11 | PERMA_RS05345 | -
L-glutamate-5-semialdehyde:NADP+ 5-oxidoreductase (phosphorylating) | NADPH + H+ + L-Glutamyl 5-phosphate -> NADP + Phosphate + L-Glutamate5-semialdehyde | cytosol | 1.2.1.41 | PERMA_RS08340 | -
L-glutamate 5-semialdehyde dehydratase (spontaneous) | L-Glutamate5-semialdehyde -> H2O + H+ + 1-Pyrroline-5-carboxylate | cytosol | - | - | -
L-Proline:NADP+ 5-oxidoreductase | NADP + L-Proline <-> NADPH + 2 H+ + 1-Pyrroline-5-carboxylate | cytosol | 1.5.1.2 | PERMA_RS02940 | -
L-Proline:NAD+ 5-oxidoreductase | NAD + L-Proline <-> NADH + 2 H+ + 1-Pyrroline-5-carboxylate | cytosol | 1.5.1.2 | PERMA_RS02940 | -
Acetyl-CoA:L-glutamate N-acetyltransferase | Acetyl-CoA + L-Glutamate -> CoA + H+ + N-Acetyl-L-glutamate | cytosol | 2.3.1.1 | PERMA_RS05760 and PERMA_RS08130 | -
N2-Acetyl-L-ornithine:L-glutamate N-acetyltransferase | L-Glutamate + N-Acetylornithine <-> Ornithine + N-Acetyl-L-glutamate | cytosol | 2.3.1.35 | PERMA_RS08130 | -
N2-Acetyl-L-ornithine amidohydrolase | H2O + N-Acetylornithine <-> Acetate + Ornithine | cytosol | 3.5.1.14, 3.5.1.16 | PERMA_RS00125 | -
Carbamoyl-phosphate:L-ornithine carbamoyltransferase | Ornithine + Carbamoylphosphate -> Phosphate + H+ + Citrulline | cytosol | 2.1.3.3 | PERMA_RS03130 | -
L-ornithine carboxy-lyase (putrescine-forming) | Ornithine + H+ -> CO2 + Putrescine | cytosol | 4.1.1.17 | - | -
ATP:N-acetyl-L-glutamate 5-phosphotransferase | ATP + N-Acetyl-L-glutamate <-> ADP + n-acetylglutamyl-phosphate | cytosol | 2.7.2.8 | PERMA_RS07520 | -
N-acetyl-L-glutamate-5-semialdehyde:NADP+ 5-oxidoreductase (phosphrylating) | NADPH + H+ + n-acetylglutamyl-phosphate -> NADP + Phosphate + 2-Acetamido-5-oxopentanoate | cytosol | 1.2.1.38 | PERMA_RS02140 | -
4-Aminobutyraldehyde:NAD+ oxidoreductase | H2O + NADP + 4-Aminobutanal -> NADPH + 2 H+ + GABA | cytosol | 1.2.1.3 | PERMA_RS07860 | -
4-aminobutanal:NAD+ 1-oxidoreductase | H2O + NAD + 4-Aminobutanal -> NADH + 2 H+ + GABA | cytosol | 1.2.1.-, 1.2.1.19, 1.2.1.3 | PERMA_RS07860 | -
Agmatine iminohydrolase | H2O + Agmatine -> NH3 + N-Carbamoylputrescine | cytosol | 3.5.3.12 | PERMA_RS00730 | -

Genes: PERMA_RS05345, PERMA_RS05760, PERMA_RS08130, PERMA_RS00880, PERMA_RS07520, PERMA_RS02940, PERMA_RS00125, PERMA_RS07860, PERMA_RS08340, PERMA_RS02140, PERMA_RS00730, PERMA_RS03130